Vitamin A metabolism in Campylobacter coli 1957
Subsystem of AGORA2 Campylobacter coli 1957, a genome-scale metabolic model of Campylobacter coli 1957, version 2.01. It holds 4 reactions and 5 genes.

reaction | equation | compartment | EC | gene rule | PMID
RDH1: Retinol Dehydrogenase (All-Trans) | NAD+ + All-trans-Retinol <=> H+ + NADH + All-trans-Retinal | cytosol | 1.1.1.1, 1.1.1.105 | WP_002811475.1 or CCO65_RS02050 | -
RETI1: Retinol Isomerase (11-Cis) | All-trans-Retinol <=> 11-cis-retinol | cytosol | 5.2.1.7 | WP_002779151.1 | -
HMR_6671: Long-Chain-Alcohol O-Fatty-Acyltransferase | Palmitoyl-CoA (n-C16:0CoA) + 11-cis-retinol <=> 11-Cis-Retinyl-Palmitate + CoA | cytosol | 2.3.1.75, 2.3.1.76, 2.3.1.135 | CCO65_RS08065 or WP_002810942.1 | -
RTNLAT: Acyl-CoA:retinol O-acyltransferase | Acyl coenzyme A + All-trans-Retinol <=> Retinyl Ester + CoA + H+ | cytosol | - | CCO65_RS08065 or WP_002810942.1 | -

Genes: CCO65_RS08065, WP_002810942.1, WP_002811475.1, CCO65_RS02050, WP_002779151.1